De Novo Triacylglycerol Biosynthesis TG(i-17:0/20:0/20:3(5Z,8Z,11Z)) (SMP0086020, PW087039)

Organism: Caenorhabditis elegans
Category: Metabolite Pathway / Metabolic

Reactions
1. NADH + Dihydroxyacetone phosphate + Hydrogen Ion => NAD + Glycerol 3-phosphate; catalyst: Glycerol-3-phosphate dehydrogenase [NAD(+)], cytoplasmic (gpdh-2)
2. Isoheptadecanoyl-CoA + Glycerol 3-phosphate => Coenzyme A + LPA(i-17:0/0:0); catalyst: Probable glycerol-3-phosphate acyltransferase, mitochondrial (acl-6)
3. Transport: LPA(i-17:0/0:0) [Mitochondrial Outer Membrane] => LPA(i-17:0/0:0) [Endoplasmic Reticulum Membrane]
4. Eicosanoyl-CoA + LPA(i-17:0/0:0) => Coenzyme A + PA(i-17:0/20:0); catalyst: Putative 1-acyl-sn-glycerol-3-phosphate acyltransferase acl-1 (acl-1)
5. PA(i-17:0/20:0) + Water => DG(i-17:0/20:0/0:0) + Phosphate; catalyst: LiPIN (Mammalian lipodystrophy associated) homolog (lpin-1)
6. DG(i-17:0/20:0/0:0) + Meadoyl-CoA => Coenzyme A + TG(i-17:0/20:0/20:3(5Z,8Z,11Z)); catalyst: O-acyltransferase (mboa-2)

Linked pathways
Glycolysis via Dihydroxyacetone phosphate

Proteins
Probable glycerol-3-phosphate dehydrogenase 2 (gpdh-2, P34517); O-acyltransferase (mboa-2, Q9NCE1); LiPIN (Mammalian lipodystrophy associated) homolog (lpin-1, Q9XXT5); Putative 1-acyl-sn-glycerol-3-phosphate acyltransferase acl-1 (acl-1, Q93841); Probable glycerol-3-phosphate acyltransferase, mitochondrial (acl-6, Q22949)

Metabolites
Coenzyme A; DG(i-17:0/20:0/0:0); Dihydroxyacetone phosphate; Eicosanoyl-CoA; Glycerol 3-phosphate; Hydrogen Ion; Isoheptadecanoyl-CoA; LPA(i-17:0/0:0); Meadoyl-CoA; NAD; NADH; PA(i-17:0/20:0); Phosphate; TG(i-17:0/20:0/20:3(5Z,8Z,11Z)); Water

Description
A triglyceride (TG, triacylglycerol, TAG, or triacylglyceride) is an ester derived from glycerol and three fatty acids. Triglycerides are the main constituents of body fat in humans and other animals, as well as vegetable fat (Wikipedia). De novo biosynthesis of triglycerides is also known as the phosphatidic acid pathway. All membrane-localized enzymes are coloured dark green in the image. First, dihydroxyacetone phosphate (or glycerone phosphate) from glycolysis is used by the cytoplasmic enzyme glycerol-3-phosphate dehydrogenase [NAD(+)] to synthesize sn-glycerol 3-phosphate. Second, the mitochondrial outer membrane enzyme glycerol-3-phosphate acyltransferase esterifies an acyl-group to the sn-1 position of sn-glycerol 3-phosphate to form 1-acyl-sn-glycerol 3-phosphate (lysophosphatidic acid or LPA). The next three steps are localized to the endoplasmic reticulum membrane. The enzyme 1-acyl-sn-glycerol-3-phosphate acyltransferase converts LPA into phosphatidic acid (1,2-diacyl-sn-glycerol 3-phosphate) by esterifying an acyl-group to the sn-2 position of the glycerol backbone. Next, phosphatidate phosphatase catalyzes the conversion of phosphatidic acid into diacylglycerol. Last, the enzyme diacylglycerol O-acyltransferase synthesizes triacylglycerol from diacylglycerol and a fatty acyl-CoA.

References
PMID 8944226, PMID 28978773, PMID 26121959, PMID 7906398, PMID 9851916, PMID 11171173